Peroxisome - Neisseria meningitidis 510612 (serogroup A)
KEGG pathway nmx04146
Organism: Neisseria meningitidis 510612 (serogroup A) (Prokaryotes > Bacteria > Betaproteobacteria > Neisseria)
The steps and any description are KEGG's general ones. This genome's genes are matched to them by orthology.
Only part of this genome's gene assignments is listed here.
Class: Cellular Processes > Transport and catabolism

Peroxisomes are essential organelles that play a key role in redox signalling and lipid homeostasis. They contribute to many crucial metabolic processes such as fatty acid oxidation, biosynthesis of ether lipids and free radical detoxification. The biogenesis of peroxisomes starts with the early peroxins PEX3, PEX16 and PEX19 and proceeds via several steps. The import of membrane proteins into peroxisomes needs PEX19 for recognition, targeting and insertion via docking at PEX3. Matrix proteins in the cytosol are recognized by peroxisomal targeting signals (PTS) and transported to the docking complex at the peroxisomal membrane. Peroxisomes' deficiencies lead to severe and often fatal inherited peroxisomal disorders (PD). PDs are usually classified in two groups. The first group is disorders of peroxisome biogenesis which include Zellweger syndrome, and the second group is single peroxisomal enzyme deficiencies.

## Genes
icd (NMA510612_1241): isocitrate dehydrogenase [K00031; EC 1.1.1.42]
katA (NMA510612_0053): catalase [K03781; EC 1.11.1.6]
sodB (NMA510612_1224): superoxide dismutase, Fe-Mn family [K04564; EC 1.15.1.1]
